B_thetaiotaomicron_VPI5482 (cumbof/muODE): long-chain fatty acid activation
Organism: an organism or community that the file does not name
33 reactions and 3 genes.

1. Butanoate:CoA ligase (AMP-forming) (rxn00873_c0), EC 6.2.1.2, 6.2.1.3
   ATP + CoA + Butyrate -> H+ + AMP + PPi + Butyryl-CoA  (cytosol)
   Genes: NC_004663_1_2842 or NC_004663_1_3641 or NC_004663_1_3855
   KEGG R01176; MetaNetX MNXR106852

2. Palmitate:CoA ligase (AMP-forming) (rxn00947_c0), EC 6.2.1.2, 6.2.1.3
   ATP + CoA + Palmitate -> H+ + AMP + PPi + Palmitoyl-CoA  (cytosol)
   Genes: NC_004663_1_2842 or NC_004663_1_3641 or NC_004663_1_3855
   KEGG R01280; MetaNetX MNXR99153

3. FACOAL140(ISO) (rxn05247_c0), EC 6.2.1.2, 6.2.1.3
   ATP + CoA + fa1 -> AMP + PPi + fa1coa  (cytosol)
   Genes: NC_004663_1_2842 or NC_004663_1_3641 or NC_004663_1_3855

4. FACOAL150(anteiso) (rxn05248_c0), EC 6.2.1.2, 6.2.1.3
   ATP + CoA + fa4 -> AMP + PPi + fa4coa  (cytosol)
   Genes: NC_004663_1_2842 or NC_004663_1_3641 or NC_004663_1_3855

5. FACOAL150(ISO) (rxn05249_c0), EC 6.2.1.2, 6.2.1.3
   ATP + CoA + fa3 -> AMP + PPi + fa3coa  (cytosol)
   Genes: NC_004663_1_2842 or NC_004663_1_3641 or NC_004663_1_3855

6. FACOAL160(ISO) (rxn05250_c0), EC 6.2.1.2, 6.2.1.3
   ATP + CoA + fa6 -> AMP + PPi + fa6coa  (cytosol)
   Genes: NC_004663_1_2842 or NC_004663_1_3641 or NC_004663_1_3855

7. FACOAL170(anteiso) (rxn05251_c0), EC 6.2.1.2, 6.2.1.3
   ATP + CoA + fa12 -> AMP + PPi + fa12coa  (cytosol)
   Genes: NC_004663_1_2842 or NC_004663_1_3641 or NC_004663_1_3855

8. FACOAL170(ISO) (rxn05252_c0), EC 6.2.1.2, 6.2.1.3
   ATP + CoA + fa11 -> AMP + PPi + fa11coa  (cytosol)
   Genes: NC_004663_1_2842 or NC_004663_1_3641 or NC_004663_1_3855

9. acyl-coenzyme A ligase (rxn05736_c0), EC 6.2.1.2, 6.2.1.3
   ATP + CoA + Myristic acid -> H+ + AMP + PPi + Myristoyl-CoA  (cytosol)
   Genes: NC_004663_1_2842 or NC_004663_1_3641 or NC_004663_1_3855

10. fatty-acid-CoA ligase (decanoate transport via vectoral Co-A coupling) (rxn08448_c0), EC 6.2.1.2, 6.2.1.3
   ATP [cytosol] + CoA [cytosol] + H+ [extracellular space] + Decanoate [extracellular space] -> 2 H+ [cytosol] + AMP [cytosol] + PPi [cytosol] + Decanoyl-CoA [cytosol]
   Genes: NC_004663_1_2842 or NC_004663_1_3641 or NC_004663_1_3855

11. fatty-acid-CoA ligase (dodecanoate transport via vectoral Co-A coupling) (rxn08449_c0), EC 6.2.1.2, 6.2.1.3
   ATP [cytosol] + CoA [cytosol] + H+ [extracellular space] + ddca [extracellular space] -> 2 H+ [cytosol] + AMP [cytosol] + PPi [cytosol] + Lauroyl-CoA [cytosol]
   Genes: NC_004663_1_2842 or NC_004663_1_3641 or NC_004663_1_3855

12. fatty-acid-CoA ligase (tetradecanoate transport via vectoral Co-A coupling) (rxn08450_c0), EC 6.2.1.2, 6.2.1.3
   ATP [cytosol] + CoA [cytosol] + H+ [extracellular space] + Myristic acid [extracellular space] -> 2 H+ [cytosol] + AMP [cytosol] + PPi [cytosol] + Myristoyl-CoA [cytosol]
   Genes: NC_004663_1_2842 or NC_004663_1_3641 or NC_004663_1_3855

13. fatty-acid-CoA ligase (tetradecenoate transport via vectoral Co-A coupling) (rxn08451_c0), EC 6.2.1.2, 6.2.1.3
   ATP [cytosol] + CoA [cytosol] + H+ [extracellular space] + tetradecenoate [extracellular space] -> H+ [cytosol] + AMP [cytosol] + PPi [cytosol] + Tetradecenoyl-CoA [cytosol]
   Genes: NC_004663_1_2842 or NC_004663_1_3641 or NC_004663_1_3855

14. fatty-acid-CoA ligase (hexadecanoate transport via vectoral Co-A coupling) (rxn08452_c0), EC 6.2.1.2, 6.2.1.3
   ATP [cytosol] + CoA [cytosol] + H+ [extracellular space] + Palmitate [extracellular space] -> 2 H+ [cytosol] + AMP [cytosol] + PPi [cytosol] + Palmitoyl-CoA [cytosol]
   Genes: NC_004663_1_2842 or NC_004663_1_3641 or NC_004663_1_3855

15. fatty-acid-CoA ligase (hexadecenoate transport via vectoral Co-A coupling) (rxn08453_c0), EC 6.2.1.2, 6.2.1.3
   ATP [cytosol] + CoA [cytosol] + H+ [extracellular space] + hexadecenoate [extracellular space] -> H+ [cytosol] + AMP [cytosol] + PPi [cytosol] + Hexadecenoyl-CoA [cytosol]
   Genes: NC_004663_1_2842 or NC_004663_1_3641 or NC_004663_1_3855

16. fatty-acid-CoA ligase (octadecanoate transport via vectoral Co-A coupling) (rxn08454_c0), EC 6.2.1.2, 6.2.1.3
   ATP [cytosol] + CoA [cytosol] + H+ [extracellular space] + ocdca [extracellular space] -> 2 H+ [cytosol] + AMP [cytosol] + PPi [cytosol] + strcoa [cytosol]
   Genes: NC_004663_1_2842 or NC_004663_1_3641 or NC_004663_1_3855

17. fatty-acid-CoA ligase (octadecenoate transport via vectoral Co-A coupling) (rxn08455_c0), EC 6.2.1.2, 6.2.1.3
   ATP [cytosol] + CoA [cytosol] + H+ [extracellular space] + octadecenoate [extracellular space] -> H+ [cytosol] + AMP [cytosol] + PPi [cytosol] + Octadecenoyl-CoA [cytosol]
   Genes: NC_004663_1_2842 or NC_004663_1_3641 or NC_004663_1_3855

18. fatty-acid-CoA ligase (hexanoate transport via vectoral Co-A coupling) (rxn08456_c0), EC 6.2.1.2, 6.2.1.3
   ATP [cytosol] + CoA [cytosol] + H+ [extracellular space] + Hexanoate [extracellular space] -> 2 H+ [cytosol] + AMP [cytosol] + PPi [cytosol] + Hexanoyl-CoA [cytosol]
   Genes: NC_004663_1_2842 or NC_004663_1_3641 or NC_004663_1_3855

19. fatty-acid-CoA ligase (octanoate transport via vectoral Co-A coupling) (rxn08457_c0), EC 6.2.1.2, 6.2.1.3
   ATP [cytosol] + CoA [cytosol] + H+ [extracellular space] + octanoate [extracellular space] -> 2 H+ [cytosol] + AMP [cytosol] + PPi [cytosol] + Octanoyl-CoA [cytosol]
   Genes: NC_004663_1_2842 or NC_004663_1_3641 or NC_004663_1_3855

20. octanoyl-CoA ligase (rxn09444_c0), EC 6.2.1.2, 6.2.1.3
   ATP + CoA + octanoate -> H+ + AMP + PPi + Octanoyl-CoA  (cytosol)
   Genes: NC_004663_1_2842 or NC_004663_1_3641 or NC_004663_1_3855
   MetaNetX MNXR99205

21. fatty-acid--CoA ligase (octadecynoate) (rxn09447_c0), EC 6.2.1.2, 6.2.1.3
   ATP + CoA + octadecynoate -> AMP + PPi + Octadecynoyl-CoA  (cytosol)
   Genes: NC_004663_1_2842 or NC_004663_1_3641 or NC_004663_1_3855

22. acyl-coenzyme A ligase (rxn09449_c0), EC 6.2.1.2, 6.2.1.3
   ATP + CoA + ocdca -> H+ + AMP + PPi + strcoa  (cytosol)
   Genes: NC_004663_1_2842 or NC_004663_1_3641 or NC_004663_1_3855
   MetaNetX MNXR99164

23. acyl-coenzyme A ligase (rxn09452_c0), EC 6.2.1.2, 6.2.1.3
   ATP + CoA + ddca -> H+ + AMP + PPi + Lauroyl-CoA  (cytosol)
   Genes: NC_004663_1_2842 or NC_004663_1_3641 or NC_004663_1_3855
   MetaNetX MNXR120051

24. fatty-acid--CoA ligase (decanoate), peroxisomal (rxn09453_c0), EC 6.2.1.2, 6.2.1.3
   ATP + CoA + Decanoate -> H+ + AMP + PPi + Decanoyl-CoA  (cytosol)
   Genes: NC_004663_1_2842 or NC_004663_1_3641 or NC_004663_1_3855
   MetaNetX MNXR118203

25. fatty-acid--CoA ligase (Iso-C16:1) (rxn10019_c0), EC 6.2.1.2, 6.2.1.3
   ATP + CoA + Fatty acid (Iso-C16:1) <-> H+ + AMP + PPi + Iso-C16:1 CoA  (cytosol)
   Genes: NC_004663_1_2842 or NC_004663_1_3641 or NC_004663_1_3855

26. fatty-acid--CoA ligase (anteiso-C17:1) (rxn10020_c0), EC 6.2.1.2, 6.2.1.3
   ATP + CoA + Fatty acid (Anteiso-C17:1) <-> H+ + AMP + PPi + Anteiso-C17:1 CoA  (cytosol)
   Genes: NC_004663_1_2842 or NC_004663_1_3641 or NC_004663_1_3855

27. fatty-acid--CoA ligase (Iso-C17:1) (rxn10021_c0), EC 6.2.1.2, 6.2.1.3
   ATP + CoA + Fatty acid (Iso-C17:1) <-> H+ + AMP + PPi + Iso-C17:1 CoA  (cytosol)
   Genes: NC_004663_1_2842 or NC_004663_1_3641 or NC_004663_1_3855

28. fatty-acid--CoA ligase (Iso-C14:0) (rxn10404_c0), EC 6.2.1.2, 6.2.1.3
   ATP + CoA + fa1 -> AMP + PPi + Iso-C14:0 CoA  (cytosol)
   Genes: NC_004663_1_2842 or NC_004663_1_3641 or NC_004663_1_3855

29. fatty-acid--CoA ligase (anteiso-C15:0) (rxn10405_c0), EC 6.2.1.2, 6.2.1.3
   ATP + CoA + fa4 -> AMP + PPi + Anteiso-C15:0 CoA  (cytosol)
   Genes: NC_004663_1_2842 or NC_004663_1_3641 or NC_004663_1_3855

30. fatty-acid--CoA ligase (Iso-C15:0) (rxn10406_c0), EC 6.2.1.2, 6.2.1.3
   ATP + CoA + fa3 -> AMP + PPi + Iso-C15:0 CoA  (cytosol)
   Genes: NC_004663_1_2842 or NC_004663_1_3641 or NC_004663_1_3855

31. fatty-acid--CoA ligase (Iso-C16:0) (rxn10407_c0), EC 6.2.1.2, 6.2.1.3
   ATP + CoA + fa6 -> AMP + PPi + Iso-C16:0 CoA  (cytosol)
   Genes: NC_004663_1_2842 or NC_004663_1_3641 or NC_004663_1_3855

32. fatty-acid--CoA ligase (Iso-C17:0) (rxn10409_c0), EC 6.2.1.2, 6.2.1.3
   ATP + CoA + fa11 -> AMP + PPi + Iso-C17:0 CoA  (cytosol)
   Genes: NC_004663_1_2842 or NC_004663_1_3641 or NC_004663_1_3855

33. acyl coa transferase (c18:1(c9)) (rxn12282_c0), EC 6.2.1.2, 6.2.1.3
   ATP + CoA + Oleate -> H+ + AMP + PPi + cis-octadec-9-enoyl-coa  (cytosol)
   Genes: NC_004663_1_2842 or NC_004663_1_3641 or NC_004663_1_3855
   MetaNetX MNXR122919

Genes: NC_004663_1_2842, NC_004663_1_3641, NC_004663_1_3855